A KEGG organism pathway
Organism: Brucella abortus S19 (Prokaryotes > Bacteria > Alphaproteobacteria > Brucella)
Genes are placed on KEGG's reference pathway by orthology. The organism may not use every step.

Reactions:
- 3-Hydroxy-3-(4-methylpent-3-en-1-yl)glutaryl-CoA => 7-Methyl-3-oxo-6-octenoyl-CoA. 3-Hydroxy-3-(4-methylpent-3-en-1-yl)glutaryl-CoA <=> 7-Methyl-3-oxo-6-octenoyl-CoA + Acetate (R08090, EC 4.1.3.4). Catalysed by hydroxymethylglutaryl-CoA lyase: BAbS19_I00140.
- (2E)-5-Methylhexa-2,4-dienoyl-CoA => 3-Hydroxy-5-methylhex-4-enoyl-CoA. (2E)-5-Methylhexa-2,4-dienoyl-CoA + H2O <=> 3-Hydroxy-5-methylhex-4-enoyl-CoA (R08093, EC 4.2.1.17). Catalysed by enoyl-CoA hydratase: BAbS19_I20460, BAbS19_II09740; 3-hydroxyacyl-CoA dehydrogenase / enoyl-CoA hydratase / 3-hydroxybutyryl-CoA epimerase: BAbS19_II04190.
- 3-Hydroxy-5-methylhex-4-enoyl-CoA => 5-Methyl-3-oxo-4-hexenoyl-CoA. 3-Hydroxy-5-methylhex-4-enoyl-CoA + NAD+ <=> 5-Methyl-3-oxo-4-hexenoyl-CoA + NADH + H+ (R08094, EC 1.1.1.35). Catalysed by 3-hydroxyacyl-CoA dehydrogenase / enoyl-CoA hydratase / 3-hydroxybutyryl-CoA epimerase: BAbS19_II04190.
- cis-2-Methyl-5-isopropylhexa-2,5-dienoyl-CoA => 3-Hydroxy-2,6-dimethyl-5-methylene-heptanoyl-CoA. cis-2-Methyl-5-isopropylhexa-2,5-dienoyl-CoA + H2O <=> 3-Hydroxy-2,6-dimethyl-5-methylene-heptanoyl-CoA (R06411, EC 4.2.1.17). Catalysed by enoyl-CoA hydratase: BAbS19_I20460, BAbS19_II09740; 3-hydroxyacyl-CoA dehydrogenase / enoyl-CoA hydratase / 3-hydroxybutyryl-CoA epimerase: BAbS19_II04190.
- trans-2-Methyl-5-isopropylhexa-2,5-dienoyl-CoA => 3-Hydroxy-2,6-dimethyl-5-methylene-heptanoyl-CoA. trans-2-Methyl-5-isopropylhexa-2,5-dienoyl-CoA + H2O <=> 3-Hydroxy-2,6-dimethyl-5-methylene-heptanoyl-CoA (R06412, EC 4.2.1.17). Catalysed by enoyl-CoA hydratase: BAbS19_I20460, BAbS19_II09740; 3-hydroxyacyl-CoA dehydrogenase / enoyl-CoA hydratase / 3-hydroxybutyryl-CoA epimerase: BAbS19_II04190.

This pathway is Pinene, camphor and geraniol degradation - Brucella abortus S19.
KEGG pathway bmc00907
Class: Metabolism > Metabolism of terpenoids and polyketides
